iCTH667 (maranasgroup/iCTH669): Purine metabolism
Organism: an organism or community that the file does not name
4 reactions and 6 genes.
The model file names no subsystems; reactions are grouped by the subsystem or pathway that their identifiers have in BiGG, VMH, KEGG or MetaCyc, so a group may be only a fragment of its pathway.

1. ATP:IDP phosphotransferase, mitochondria (NDPK9), EC 2.7.4.6
   ATP_c + IDP_c → ADP_c + ITP_c  (cytosol)
   Genes: CLO1313_RS07615_CDS_1 [CLO1313_RS07615]
   Rhea 30347, 30348, 30349, 30350; KEGG R00722; MetaNetX MNXR55766

2. 1-(5-phospho-D-ribosyl)-5-amino-4-imidazolecarboxylate carboxy-lyase (PRAICL), EC 4.1.1.21
   AIR_c + CO2_c → 5 Phosphoribosyl 4 carboxy 5 aminoimidazole c + H plus c  (cytosol)
   Genes: CLO1313_RS09365_CDS_1 [CLO1313_RS09365] or CLO1313_RS05140_CDS_1 [CLO1313_RS05140]
   KEGG R04209

3. Adenine phosphoribosyltransferase (ADPT2), EC 2.4.2.7
   AICAR_c + H plus c + PPi_c ⇌ 5-Amino-4-imidazolecarboxyamide + PRPP_c  (cytosol)
   Genes: CLO1313_RS04660_CDS_1 [CLO1313_RS04660] or CLO1313_RS04650_CDS_1 [CLO1313_RS04650]
   Rhea 31135, 31136, 31137, 31138; KEGG R04378; MetaNetX MNXR54985

4. GMP:diphosphate 5-phospho-alpha-D-ribosyltransferase (GPAR), EC 2.4.2.7, 2.4.2.8, 2.4.2.22
   Guanine_c + PRPP_c → GMP_c + H plus c + PPi_c  (cytosol)
   Genes: CLO1313_RS14875_CDS_1 [CLO1313_RS14875] or CLO1313_RS04650_CDS_1 [CLO1313_RS04650]
   Rhea 25424, 25425, 25426, 25427; KEGG R01229; MetaNetX MNXR55611

Genes: CLO1313_RS07615_CDS_1, CLO1313_RS14875_CDS_1, CLO1313_RS04650_CDS_1, CLO1313_RS04660_CDS_1, CLO1313_RS09365_CDS_1, CLO1313_RS05140_CDS_1